One subsystem of AGORA2 Escherichia coli KTE73, a genome-scale metabolic model of Escherichia coli KTE73, version 2.01: 6 reactions and 2 genes.

reaction | equation | compartment | EC | gene rule | PMID
7-alpha-hydroxysteroid dehydrogenase | Cholate + NAD+ <-> 3alpha,12alpha-Dihydroxy-7-oxo-5beta-cholanate + H+ + NADH | cytosol | - | - | -
7-alpha hydroxysteroid dehydrogenase, NAD+ dependent, cholate specific, periplasmatic | Cholate [periplasm] + NAD+ [cytosol] <-> 3alpha,12alpha-Dihydroxy-7-oxo-5beta-cholanate [periplasm] + H+ [cytosol] + NADH [cytosol] | several | - | - | -
7-alpha hydroxysteroid dehydrogenase, NAD+ dependent, chenodeoxycholate specific, periplasmatic | chenodeoxycholate [periplasm] + NAD+ [cytosol] <-> 7-Dehydrochenodeoxycholate [periplasm] + H+ [cytosol] + NADH [cytosol] | several | - | - | -
Glycodeoxycholate hydrolysis by bile salt hydrolase (EC 3.5.1.24), periplasmatic | Glycodeoxycholic Acid + H2O -> deoxycholic acid + Glycine + H+ | periplasm | - | - | -
rxn03289 | 3alpha,7alpha,12alpha,24-Tetrahydroxy-5beta-cholestanoyl-CoA + NAD+ <-> 3alpha,7alpha,12alpha-trihydroxy-24-oxo-5beta-cholestan-26-oyl-CoA(4-) + H+ + NADH | cytosol | - | A1UI_RS18110 or A1UI_RS03050 | -
Taurodeoxycholate hydrolysis by bile salt hydrolase (EC 3.5.1.24), periplasmatic | H2O + Taurodeoxycholic acid -> deoxycholic acid + Taurine | periplasm | - | - | -

Subsystem: Bile acid metabolism